One subsystem of 1298594.4 (emmamglass/ProbioticsAndWomensHealth), a genome-scale metabolic model of Veillonella denticariosi JCM 15641: 15 reactions and 16 genes.
The model file names no subsystems; reactions are grouped by the subsystem or pathway that their identifiers have in BiGG, VMH, KEGG or MetaCyc, so a group may be only a fragment of its pathway.
Gene identifiers with a prefix, such as rha:RHA1_ro06665, appear to be sequence matches in KEGG and can belong to other species.

- L-Glutamine + Chorismate <=> L-Glutamate + ADC in the cytosol. Aminodeoxychorismate Synthase (EC 2.6.1.85), encoded by rha:RHA1_ro06665.
- Dihydropteroate + ATP + L-Glutamate => ADP + Phosphate + H+ + Dihydrofolate in the cytosol. 7,8-dihydrofolate synthetase (EC 6.3.2.12, 6.3.2.17), encoded by vrm:44547418_01333.
- H2O + GTP => 8-amino-2,12,12-trihydroxy-4,4a,5a,6,9,10,11,11a,12,12a-decahydro-[1,3,2]dioxaphosphinino[4',5':5,6]pyrano[3,2-g]pteridine 2-oxide + PPi + H+ in the cytosol. Molybdenum Cofactor Biosynthesis Protein 1 (EC 4.1.99.18), encoded by vrm:44547418_01367 or ate:Athe_0829 or vaf:D1115_06460 or bco:Bcell_2211.
- H2O + GTP => Formamidopyrimidine nucleoside triphosphate + H+ in the cytosol. Gtp 8,9-Hydrolase (EC 3.5.4.16), encoded by fmo:C4N19_01830 or vrm:44547418_00512 or vrm:44547418_01273.
- H2O + Formamidopyrimidine nucleoside triphosphate <=> 2,5-Diaminopyrimidine nucleoside triphosphate + Formate + H+ in the cytosol. Formamidopyrimidine Nucleoside Triphosphate Amidohydrolase (EC 3.5.4.16), encoded by fmo:C4N19_01830 or vrm:44547418_00512 or vrm:44547418_01273.
- 2,5-Diaminopyrimidine nucleoside triphosphate <=> 2,5-Diamino-6-(5'-triphosphoryl-3',4'-trihydroxy-2'-oxopentyl)- amino-4-oxopyrimidine in the cytosol. 2,5-Diaminopyrimidine Nucleoside Triphosphate Mutase (EC 3.5.4.16), encoded by fmo:C4N19_01830 or vrm:44547418_00512 or vrm:44547418_01273.
- 2,5-Diamino-6-(5'-triphosphoryl-3',4'-trihydroxy-2'-oxopentyl)- amino-4-oxopyrimidine => H2O + 7,8-Dihydroneopterin 3'-triphosphate in the cytosol. 2-Amino-4-Hydroxy-6-(Erythro-1,2,3-Trihydroxypropyl) Dihydropteridine Triphosphate Hydrolase (EC 3.5.4.16), encoded by fmo:C4N19_01830 or vrm:44547418_00512 or vrm:44547418_01273.
- 7,8-Dihydroneopterin 3'-triphosphate <=> Triphosphate + 6-Pyruvoyltetrahydropterin in the cytosol. 2-Amino-4-Hydroxy-6-(Erythro-1,2,3-Trihydroxypropyl) Dihydropteridine Triphosphate Lyase (EC 4.2.3.12), encoded by vrm:44547418_01275.
- H2O + 7,8-Dihydroneopterin 3'-triphosphate <=> 2-amino-4-oxo-3,4,5,6,7,8-hexahydropteridine-6-carboxylate + Acetaldehyde + H+ + Triphosphate in the cytosol. 7,8-Dihydroneopterin 3'-Triphosphate Acetaldehyde-Lyase (6-Carboxy-5,6,7,8-Tetrahydropterin And Triphosphate-Forming) (EC 4.1.2.50), encoded by vrm:44547418_01275.
- 3 H2O + 7,8-Dihydroneopterin 3'-triphosphate => Dihydroneopterin + 3 Phosphate + 2 H+ in the cytosol. 2-Amino-4-Hydroxy-6-(Erythro-1,2,3-Trihydroxypropyl) Dihydropteridine Triphosphate Phosphohydrolase (Alkaline Optimum) (EC 3.1.3.1), encoded by pmo:Pmob_1448 or llm:llmg_1854.
- Dihydroneopterin <=> Glycolaldehyde + 6-hydroxymethyl dihydropterin in the cytosol. Dihydroneopterin Aldolase (EC 4.1.2.25), encoded by vrm:44547418_00514.
- 6-hydroxymethyl dihydropterin + ATP <=> 2-Amino-4-hydroxy-6-hydroxymethyl-7-8-dihydropteridinediphosphate + AMP + 2 H+ in the cytosol. 2-amino-4-hydroxy-6-hydroxymethyldihydropteridine diphosphokinase (EC 2.7.6.3), encoded by vpr:Vpar_0496.
- ABEE + 2-Amino-4-hydroxy-6-hydroxymethyl-7-8-dihydropteridinediphosphate => PPi + Dihydropteroate in the cytosol. (2-amino-4-hydroxy-7,8-dihydropteridin-6-yl)methyl-diphosphate:4-aminobenzoate 2-amino-4-hydroxydihydropteridine-6-methenyltransferase (EC 2.5.1.15), encoded by vrm:44547418_00513.
- ABEE + 6-hydroxymethyl dihydropterin <=> H2O + Dihydropteroate in the cytosol. 2-Amino-4-hydroxy-6-hydroxymethyl-7,8-dihydropteridine:4- (EC 2.5.1.15), encoded by vrm:44547418_00513.
- 2-amino-4-oxo-4,7-dihydro-3H-pyrrolo[2,3-d]pyrimidine-5-carboxylate + ATP + NH3 => 7-Cyano-7-deazaguanine + H2O + ADP + Phosphate + H+ in the cytosol. 7-carboxy-7-carbaguanine:ammonia ligase (ADP-forming) (EC 6.3.4.20), encoded by vrm:44547418_01653.

Subsystem: Folate biosynthesis